Streptomycin biosynthesis in Bifidobacterium longum (metagenomic species pangenome msp_0166)
Subsystem of Gut microbiome atlas model msp_0166, a genome-scale metabolic model of Bifidobacterium longum (metagenomic species pangenome msp_0166). It holds 8 reactions.
The model file names no subsystems; reactions are grouped by the subsystem or pathway that their identifiers have in BiGG, VMH, KEGG or MetaCyc, so a group may be only a fragment of its pathway.

1. ATP:D-glucose 6-phosphotransferase, EC 2.7.1.1, 2.7.1.2
   ATP + D-Glucose -> ADP + D-glucose-6-phosphate  (cytosol)

2. 1D-myo-inositol-3-phosphate lyase (isomerizing), EC 5.5.1.4
   D-glucose-6-phosphate <-> Inositol 3-phosphate  (cytosol)

3. 1D-myo-Inositol 3-phosphate phosphahydrolase, EC 3.1.3.25
   H2O + Inositol 3-phosphate -> Phosphate + H+ + L-Inositol  (cytosol)

4. myo-Inositol:NAD+ 2-oxidoreductase, EC 1.1.1.18
   NADH + H+ + 2-Inosose -> NAD + L-Inositol  (cytosol)

5. dTTP:alpha-D-glucose-1-phosphate thymidylyltransferase, EC 2.7.7.24, 2.7.7.33
   Glucose-1-phosphate + TTP <-> PPi + dTDPglucose  (cytosol)

6. dTDPglucose 4,6-hydro-lyase, EC 4.2.1.46
   dTDPglucose -> H2O + dTDP-4-oxo-6-deoxy-D-glucose  (cytosol)

7. dTDP-4-dehydro-6-deoxy-D-glucose 3,5-epimerase, EC 5.1.3.13
   dTDP-4-oxo-6-deoxy-D-glucose <-> dTDP-4-oxo-L-rhamnose  (cytosol)

8. dTDP-6-deoxy-L-mannose:NADP+ 4-oxidoreductase, EC 1.1.1.133
   NADPH + H+ + dTDP-4-oxo-L-rhamnose -> NADP + dTDP-rhamnose  (cytosol)